Riboflavin metabolism - Staphylococcus aureus subsp. aureus TCH60
KEGG pathway suq00740
Organism: Staphylococcus aureus subsp. aureus TCH60 (Prokaryotes > Bacteria > Bacilli > Staphylococcus)
Projected from a reference pathway through KEGG orthologs, so not all of it need apply to this organism.
Class: Metabolism > Metabolism of cofactors and vitamins

Riboflavin biosynthesis, plants and bacteria, GTP => riboflavin/FMN/FAD (module M00125, complete in this genome):
1) GTP => 2,5-Diamino-6-(5-phospho-D-ribosylamino)pyrimidin-4(3H)-one. GTP + 4 H2O <=> Formate + 2,5-Diamino-6-(5-phospho-D-ribosylamino)pyrimidin-4(3H)-one + 2 Orthophosphate (R00425, EC 3.5.4.25). Catalysed by 3,4-dihydroxy 2-butanone 4-phosphate synthase / GTP cyclohydrolase II: ribB (HMPREF0772_11385).
2) 2,5-Diamino-6-(5-phospho-D-ribosylamino)pyrimidin-4(3H)-one => 5-Amino-6-(5'-phosphoribosylamino)uracil. 2,5-Diamino-6-(5-phospho-D-ribosylamino)pyrimidin-4(3H)-one + H2O <=> 5-Amino-6-(5'-phosphoribosylamino)uracil + Ammonia (R03459, EC 3.5.4.26). Catalysed by diaminohydroxyphosphoribosylaminopyrimidine deaminase / 5-amino-6-(5-phosphoribosylamino)uracil reductase: ribD (HMPREF0772_11383).
3) 5-Amino-6-(5'-phosphoribosylamino)uracil => 5-Amino-6-(5'-phospho-D-ribitylamino)uracil. 5-Amino-6-(5'-phospho-D-ribitylamino)uracil + NADP+ <=> 5-Amino-6-(5'-phosphoribosylamino)uracil + NADPH + H+ (R03458, EC 1.1.1.193). Catalysed by diaminohydroxyphosphoribosylaminopyrimidine deaminase / 5-amino-6-(5-phosphoribosylamino)uracil reductase: ribD.
4) 5-Amino-6-(5'-phospho-D-ribitylamino)uracil => 5-Amino-6-(1-D-ribitylamino)uracil. 5-Amino-6-(5'-phospho-D-ribitylamino)uracil + H2O <=> 5-Amino-6-(1-D-ribitylamino)uracil + Orthophosphate (R07280, EC 3.1.3.104). Catalysed by 5-amino-6-(5-phospho-D-ribitylamino)uracil phosphatase: HMPREF0772_12274.
5) New starting compound: D-Ribulose 5-phosphate => L-3,4-Dihydroxybutan-2-one 4-phosphate. D-Ribulose 5-phosphate <=> L-3,4-Dihydroxybutan-2-one 4-phosphate + Formate (R07281, EC 4.1.99.12). Catalysed by 3,4-dihydroxy 2-butanone 4-phosphate synthase / GTP cyclohydrolase II: ribB.
6) 5-Amino-6-(1-D-ribitylamino)uracil + L-3,4-Dihydroxybutan-2-one 4-phosphate => 6,7-Dimethyl-8-(D-ribityl)lumazine. 5-Amino-6-(1-D-ribitylamino)uracil + L-3,4-Dihydroxybutan-2-one 4-phosphate <=> 6,7-Dimethyl-8-(D-ribityl)lumazine + 2 H2O + Orthophosphate (R04457, EC 2.5.1.78). Catalysed by 6,7-dimethyl-8-ribityllumazine synthase: ribH (HMPREF0772_11386).
7) 6,7-Dimethyl-8-(D-ribityl)lumazine => Riboflavin. 2 6,7-Dimethyl-8-(D-ribityl)lumazine <=> Riboflavin + 5-Amino-6-(1-D-ribitylamino)uracil (R00066, EC 2.5.1.9). Catalysed by riboflavin synthase: ribE (HMPREF0772_11384).
8) Riboflavin => FMN. ATP + Riboflavin <=> ADP + FMN (R00549, EC 2.7.1.26). Catalysed by riboflavin kinase / FMN adenylyltransferase: ribF (HMPREF0772_11957).
9) FMN => FAD. ATP + FMN <=> Diphosphate + FAD (R00161, EC 2.7.7.2). Catalysed by riboflavin kinase / FMN adenylyltransferase: ribF.

Further reactions:
* FMN => Reduced FMN. Reduced FMN + NADP+ <=> FMN + NADPH + H+ (R05706, EC 1.5.1.38). Catalysed by FMN reductase: HMPREF0772_10155; FMN reductase (NADPH): nfrA (HMPREF0772_10113).
* Dimethylallyl diphosphate => Dimethylallyl phosphate. Dimethylallyl diphosphate + H2O <=> Dimethylallyl phosphate + Orthophosphate (R12896, EC 3.6.1.-). Catalysed by ADP-ribose diphosphatase: HMPREF0772_11642.
* Prenol => Dimethylallyl phosphate. Prenol + ATP <=> Dimethylallyl phosphate + ADP (R12897, EC 2.7.1.-). Catalysed by hydroxyethylthiazole kinase: HMPREF0772_11099.

Modules complete in this genome:
* Riboflavin biosynthesis, plants and bacteria, GTP => riboflavin/FMN/FAD (M00125)
